One subsystem of CAKI_1_Zielinski_2017_core (PhysiCelldFBA/dfba_sbml_models), a genome-scale metabolic model of Homo sapiens: 17 reactions and 14 genes.
The model file names no subsystems; reactions are grouped by the subsystem or pathway that their identifiers have in BiGG, VMH, KEGG or MetaCyc, so a group may be only a fragment of its pathway.

reaction | equation | compartment | EC | gene rule | PMID
adenylate kinase | AMP + ATP <-> 2 ADP | cytosol | 2.7.4.3 | AK1 or AK5 or AK5 or AK7 | -
adentylate kinase (GTP) | AMP + GTP <-> ADP + GDP | cytosol | 2.7.4.10, 2.7.4.4 | AK5 or AK5 | -
guanylate kinase (GMP:ATP) | ATP + GMP <-> ADP + GDP | cytosol | 2.7.4.8 | GUK1 | -
nucleoside-diphosphate kinase (ATP:GDP) | ATP + GDP <-> ADP + GTP | cytosol | 2.7.4.6 | (NME1 and NME2) or (NME1 and NME2) or NME3 or NME7 or NME6 or NME7 | -
nucleoside-diphosphate kinase (ATP:UDP) | ATP + UDP <-> ADP + UTP | cytosol | 2.7.4.6 | (NME1 and NME2) or (NME1 and NME2) or NME3 or NME6 or NME7 or NME7 | -
nucleoside-diphosphate kinase (ATP:CDP) | ATP + CDP <-> ADP + CTP | cytosol | 2.7.4.6 | (NME1 and NME2) or (NME1 and NME2) or NME3 or NME6 or NME7 or NME7 | -
ribonucleoside-diphosphate reductase (ADP) | ADP + Reduced thioredoxin -> dADP + H2O + Oxidized thioredoxin | cytosol | 1.17.4.1 | RRM1 and RRM2 | -
nucleoside-diphosphate kinase (ATP:dADP) | ATP + dADP <-> ADP + dATP | cytosol | 2.7.4.6 | (NME1 and NME2) or (NME1 and NME2) or NME3 or NME6 or NME7 or NME7 | -
ribonucleoside-diphosphate reductase (GDP) | GDP + Reduced thioredoxin -> dGDP + H2O + Oxidized thioredoxin | cytosol | 1.17.4.1 | RRM1 and RRM2 | -
nucleoside-diphosphate kinase (ATP:dGDP) | ATP + dGDP <-> ADP + dGTP | cytosol | 2.7.4.6 | (NME1 and NME2) or (NME1 and NME2) or NME3 or NME6 or NME7 or NME7 | -
ribonucleoside-diphosphate reductase (CDP) | CDP + Reduced thioredoxin -> dCDP + H2O + Oxidized thioredoxin | cytosol | 1.17.4.1 | RRM1 and RRM2 | -
nucleoside-diphosphate kinase (ATP:dCDP) | ATP + dCDP <-> ADP + dCTP | cytosol | 2.7.4.6 | (NME1 and NME2) or (NME1 and NME2) or NME3 or NME6 or NME7 or NME7 | -
ribonucleoside-diphosphate reductase (UDP) | Reduced thioredoxin + UDP -> dUDP + H2O + Oxidized thioredoxin | cytosol | 1.17.4.1 | RRM1 and RRM2 | -
thymidylate synthase | dUMP + 5,10-Methylenetetrahydrofolate -> 7,8-Dihydrofolate + dTMP | cytosol | 2.1.1.45 | TYMS | -
dTMP kinase | ATP + dTMP <-> ADP + dTDP | cytosol | 2.7.4.12, 2.7.4.13, 2.7.4.9 | DTYMK | -
nucleoside-diphosphate kinase (ATP:dTDP) | ATP + dTDP <-> ADP + dTTP | cytosol | 2.7.4.6 | (NME1 and NME2) or (NME1 and NME2) or NME3 or NME6 or NME7 or NME7 | -
UMP kinase | ATP + UMP <-> ADP + UDP | cytosol | 2.7.4.14, 2.7.4.22, 2.7.4.4 | CMPK1 | -

Subsystem: Nucleotide Salvage Pathway